One subsystem of JX_bin_27_pep (JianfengLiu1/Biohydrogen_GEMs_iMeta), a genome-scale metabolic model of an organism or community that the file does not name: 20 reactions and 14 genes.
The model file names no subsystems; reactions are grouped by the subsystem or pathway that their identifiers have in BiGG, VMH, KEGG or MetaCyc, so a group may be only a fragment of its pathway.

1. 4-aminobutyrate transaminase, EC 2.6.1.19
   4-Aminobutanoate + 2-Oxoglutarate → L-Glutamate + Succinic semialdehyde  (cytosol)
   Genes: JX_bin_27_GM000843

2. N-acetylglutamate synthase, EC 2.3.1.1
   Acetyl-CoA + L-Glutamate → N-Acetyl-L-glutamate + Coenzyme A + H+  (cytosol)
   Genes: JX_bin_27_GM000845

3. Acetylglutamate kinase, EC 2.7.2.8
   N-Acetyl-L-glutamate + ATP → N-Acetyl-L-glutamyl 5-phosphate + ADP  (cytosol)
   Genes: JX_bin_27_GM000844

4. N-acetyl-g-glutamyl-phosphate reductase, EC 1.2.1.38
   N-Acetyl-L-glutamate 5-semialdehyde + Nicotinamide adenine dinucleotide phosphate + Phosphate ⇌ N-Acetyl-L-glutamyl 5-phosphate + H+ + Nicotinamide adenine dinucleotide phosphate - reduced  (cytosol)
   Genes: JX_bin_27_GM000580

5. Acetylornithine transaminase, EC 2.6.1.11
   N2-Acetyl-L-ornithine + 2-Oxoglutarate ⇌ N-Acetyl-L-glutamate 5-semialdehyde + L-Glutamate  (cytosol)
   Genes: JX_bin_27_GM000843

6. Glutamate 5-kinase, EC 2.7.2.11
   ATP + L-Glutamate → ADP + L-Glutamate 5-phosphate  (cytosol)

7. Glutamate-5-semialdehyde dehydrogenase, EC 1.2.1.41
   L-Glutamate 5-phosphate + H+ + Nicotinamide adenine dinucleotide phosphate - reduced → L-Glutamate 5-semialdehyde + Nicotinamide adenine dinucleotide phosphate + Phosphate  (cytosol)
   Genes: JX_bin_27_GM001209

8. L-glutamate 5-semialdehyde dehydratase (spontaneous)
   L-Glutamate 5-semialdehyde → 1-Pyrroline-5-carboxylate + H2O + H+  (cytosol)
   Genes: none (spontaneous)

9. Pyrroline-5-carboxylate reductase(nadh), EC 1.5.1.2, 1.5.99.8
   1-Pyrroline-5-carboxylate + 2 H+ + Nicotinamide adenine dinucleotide - reduced → Nicotinamide adenine dinucleotide + L-Proline  (cytosol)
   Genes: JX_bin_27_GM000698

10. Ornithine transaminase, EC 2.6.1.13
   2-Oxoglutarate + Ornithine ⇌ L-Glutamate 5-semialdehyde + L-Glutamate  (cytosol)
   Genes: JX_bin_27_GM000843

11. Glutamate 5 semialdehyde dehydrogenase, EC 1.2.1.41
   L-Glutamate 5-phosphate + H+ + Nicotinamide adenine dinucleotide - reduced → L-Glutamate 5-semialdehyde + Nicotinamide adenine dinucleotide + Phosphate  (cytosol)
   Genes: JX_bin_27_GM001209

12. Succinate-semialdehyde dehydrogenase (NAD), EC 1.2.1.16, 1.2.1.24
   H2O + Nicotinamide adenine dinucleotide + Succinic semialdehyde → 2 H+ + Nicotinamide adenine dinucleotide - reduced + Succinate  (cytosol)

13. Acetylornithine deacetylase, EC 3.5.1.14, 3.5.1.16
   N2-Acetyl-L-ornithine + H2O → Acetate + Ornithine  (cytosol)
   Genes: JX_bin_27_GM000184

14. Ornithine carbamoyltransferase, EC 2.1.3.3
   Carbamoyl phosphate + Ornithine ⇌ L-Citrulline + H+ + Phosphate  (cytosol)
   Genes: JX_bin_27_GM000842

15. Adenosylmethionine decarboxylase, EC 4.1.1.50
   S-Adenosyl-L-methionine + H+ → S-Adenosylmethioninamine + CO2  (cytosol)
   Genes: JX_bin_27_GM000410

16. Spermidine synthase, EC 2.5.1.16
   S-Adenosylmethioninamine + Putrescine → 5-Methylthioadenosine + H+ + Spermidine  (cytosol)
   Genes: JX_bin_27_GM000961 or JX_bin_27_GM001040

17. 5  methylthioadenosine phosphorylase, EC 2.4.2.28
   5-Methylthioadenosine + Phosphate → 5-Methylthio-5-deoxy-D-ribose 1-phosphate + Adenine  (cytosol)
   Genes: JX_bin_27_GM000442

18. 5-methylthioribose-1-phosphate isomerase, EC 5.3.1.23
   5-Methylthio-5-deoxy-D-ribose 1-phosphate ⇌ 5-Methylthio-5-deoxy-D-ribulose 1-phosphate  (cytosol)
   Genes: JX_bin_27_GM000441

19. Carbamoyl-phosphate synthase (glutamine-hydrolysing), EC 6.3.5.5
   2 ATP + L-Glutamine + H2O + Bicarbonate → 2 ADP + Carbamoyl phosphate + L-Glutamate + 2 H+ + Phosphate  (cytosol)
   Genes: JX_bin_27_GM000547

20. Argininosuccinate lyase, EC 4.3.2.1
   N(omega)-(L-Arginino)succinate ⇌ L-Arginine + Fumarate  (cytosol)

Genes: JX_bin_27_GM000843, JX_bin_27_GM000844, JX_bin_27_GM000845, JX_bin_27_GM000184, JX_bin_27_GM000410, JX_bin_27_GM000580, JX_bin_27_GM000547, JX_bin_27_GM001209, JX_bin_27_GM000442, JX_bin_27_GM000441, JX_bin_27_GM000842, JX_bin_27_GM000698, JX_bin_27_GM000961, JX_bin_27_GM001040

Subsystem: Arginine and proline metabolism